One subsystem of MIT1002-GEM (C-CoMP-STC/GEM-mit1002), a genome-scale metabolic model of an organism or community that the file does not name: 3 reactions and 4 genes.
The model file names no subsystems; reactions are grouped by the subsystem or pathway that their identifiers have in BiGG, VMH, KEGG or MetaCyc, so a group may be only a fragment of its pathway.

1. (R)-3-Hydroxybutanoate:NAD+ oxidoreductase, EC 1.1.1.30
   NAD + (R)-3-Hydroxybutanoate <=> NADH + H+ + Acetoacetate  (cytosol)
   Genes: SQ-DH
   Rhea 20524; KEGG R01361; MetaNetX MNXR96232

2. succinyl-CoA:acetoacetate CoA-transferase, EC 2.8.3.5
   Succinyl-CoA + Acetoacetate <=> Succinate + Acetoacetyl-CoA  (cytosol)
   Genes: atoD and atoA
   Rhea 25483; KEGG R00410; MetaNetX MNXR102148

3. (S)-3-hydroxy-3-methylglutaryl-CoA acetoacetate-lyase (acetyl-CoA-forming), EC 4.1.3.4
   HMG-CoA <=> Acetyl-CoA + Acetoacetate  (cytosol)
   Genes: G_WP_080986391.1
   Rhea 24405, 24407; KEGG R01360; MetaNetX MNXR106950

Genes: atoD, atoA, SQ-DH, G_WP_080986391.1

Subsystem: Synthesis and degradation of ketone bodies